A KEGG organism pathway
Organism: Sulfobacillus acidophilus DSM 10332 (Prokaryotes > Bacteria > Clostridia > Sulfobacillus)
The steps and any description are KEGG's general ones. This genome's genes are matched to them by orthology.

Reaction sequence 1 (genes listed for only part of it)
Step 1: Propanoyl-CoA => (S)-Methylmalonyl-CoA. Reaction R01859. No gene is listed for this step.
Step 2: (S)-Methylmalonyl-CoA <=> (R)-Methylmalonyl-CoA. (R)-Methylmalonyl-CoA <=> (S)-Methylmalonyl-CoA (R02765, EC 5.1.99.1). Catalysed by methylmalonyl-CoA/ethylmalonyl-CoA epimerase: Sulac_1412.
Step 3: (R)-Methylmalonyl-CoA <=> Succinyl-CoA (R00833, EC 5.4.99.2). Catalysed by methylmalonyl-CoA mutase, N-terminal domain: Sulac_1411, Sulac_2574; methylmalonyl-CoA mutase, C-terminal domain: Sulac_1519.

Further reactions
Propenoyl-CoA <=> 3-Hydroxypropionyl-CoA. 3-Hydroxypropionyl-CoA <=> Propenoyl-CoA + H2O (R03045, EC 4.2.1.17). Catalysed by enoyl-CoA hydratase: Sulac_2952.
3-Oxopropanoate => Acetyl-CoA. 3-Oxopropanoate + CoA + NAD+ <=> Acetyl-CoA + CO2 + NADH + H+ (R00705, EC 1.2.1.18, 1.2.1.27). Catalysed by malonate-semialdehyde dehydrogenase (acetylating) / methylmalonate-semialdehyde dehydrogenase: Sulac_2494.
3-Oxopropanoate => Acetyl-CoA. 3-Oxopropanoate + CoA + NADP+ <=> Acetyl-CoA + CO2 + NADPH + H+ (R00706, EC 1.2.1.18). Catalysed by malonate-semialdehyde dehydrogenase (acetylating) / methylmalonate-semialdehyde dehydrogenase: Sulac_2494.
Oxaloacetate + Propanoyl-CoA <=> 2-Methylcitrate. 2-Methylcitrate + CoA <=> Propanoyl-CoA + Oxaloacetate + H2O (R00931, EC 2.3.3.5). Catalysed by 2-methylcitrate synthase: Sulac_2524.
(Z)-But-2-ene-1,2,3-tricarboxylate <=> (2S,3R)-3-Hydroxybutane-1,2,3-tricarboxylate. (2S,3R)-3-Hydroxybutane-1,2,3-tricarboxylate <=> (Z)-But-2-ene-1,2,3-tricarboxylate + H2O (R04425, EC 4.2.1.99). Catalysed by aconitate hydratase A / 2-methylisocitrate dehydratase: Sulac_2003.
(2S,3R)-3-Hydroxybutane-1,2,3-tricarboxylate <=> Succinate. (2S,3R)-3-Hydroxybutane-1,2,3-tricarboxylate <=> Pyruvate + Succinate (R00409, EC 4.1.3.30). Catalysed by isocitrate/methylisocitrate lyase: Sulac_0111.
Propanoyl-CoA <=> Propionyladenylate. Propionyladenylate + CoA <=> AMP + Propanoyl-CoA (R00926, EC 6.2.1.1). Catalysed by acetyl-CoA synthetase: Sulac_0894, Sulac_1323, Sulac_2195, Sulac_2946, Sulac_3274, Sulac_3380.
Propionyladenylate <=> Propanoate. ATP + Propanoate <=> Diphosphate + Propionyladenylate (R01354, EC 6.2.1.1). Catalysed by acetyl-CoA synthetase: Sulac_0894, Sulac_1323, Sulac_2195, Sulac_2946, Sulac_3274, Sulac_3380.
Thiamin diphosphate + 2-Oxobutanoate => 2-(alpha-Hydroxypropyl)thiamine diphosphate. 2-Oxobutanoate + Thiamin diphosphate <=> 2-(alpha-Hydroxypropyl)thiamine diphosphate + CO2 (R10996, EC 1.2.4.4). Catalysed by 2-oxoisovalerate dehydrogenase E1 component subunit alpha: Sulac_3482, Sulac_3483; 2-oxoisovalerate dehydrogenase E1 component subunit beta: Sulac_3481.
2-(alpha-Hydroxypropyl)thiamine diphosphate + Enzyme N6-(lipoyl)lysine <=> Enzyme N6-(S-propyldihydrolipoyl)lysine + Thiamin diphosphate (R10997, EC 1.2.4.4). Catalysed by 2-oxoisovalerate dehydrogenase E1 component subunit alpha: Sulac_3482, Sulac_3483; 2-oxoisovalerate dehydrogenase E1 component subunit beta: Sulac_3481.
Enzyme N6-(S-propyldihydrolipoyl)lysine => Enzyme N6-(dihydrolipoyl)lysine + Propanoyl-CoA. Propanoyl-CoA + Enzyme N6-(dihydrolipoyl)lysine <=> CoA + Enzyme N6-(S-propyldihydrolipoyl)lysine (R10998, EC 2.3.1.168). Catalysed by 2-oxoisovalerate dehydrogenase E2 component (dihydrolipoyl transacylase): Sulac_3480.
Enzyme N6-(dihydrolipoyl)lysine => Enzyme N6-(lipoyl)lysine. Enzyme N6-(dihydrolipoyl)lysine + NAD+ <=> Enzyme N6-(lipoyl)lysine + NADH + H+ (R07618, EC 1.8.1.4). Catalysed by dihydrolipoyl dehydrogenase: Sulac_0942, Sulac_1677, Sulac_3484.
beta-Alanine <=> 3-Oxopropanoate. beta-Alanine + 2-Oxoglutarate <=> 3-Oxopropanoate + L-Glutamate (R00908, EC 2.6.1.19). Catalysed by 4-aminobutyrate aminotransferase: Sulac_2495; 4-aminobutyrate aminotransferase / (S)-3-amino-2-methylpropionate transaminase / 5-aminovalerate transaminase: Sulac_2061.
Acetyl-CoA => Malonyl-CoA. ATP + Acetyl-CoA + HCO3- <=> ADP + Orthophosphate + Malonyl-CoA (R00742, EC 6.4.1.2). Catalysed by acetyl-CoA carboxylase, biotin carboxylase subunit: Sulac_1614; acetyl-CoA carboxylase biotin carboxyl carrier protein: Sulac_1264.
(S)-Methylmalonate semialdehyde => Propanoyl-CoA. (S)-Methylmalonate semialdehyde + CoA + NAD+ <=> Propanoyl-CoA + CO2 + NADH + H+ (R00935, EC 1.2.1.27). Catalysed by malonate-semialdehyde dehydrogenase (acetylating) / methylmalonate-semialdehyde dehydrogenase: Sulac_2494.
Succinate <=> Succinyl-CoA. ATP + Succinate + CoA <=> ADP + Orthophosphate + Succinyl-CoA (R00405, EC 6.2.1.5). Catalysed by succinyl-CoA synthetase alpha subunit: Sulac_1336; succinyl-CoA synthetase beta subunit: Sulac_1335.
Glycerone phosphate => Methylglyoxal. Glycerone phosphate <=> Methylglyoxal + Orthophosphate (R01016, EC 4.2.3.3). Catalysed by methylglyoxal synthase: Sulac_3230.

Compounds on the reference map, across all species
Acetyl-CoA; Succinate; Thiamin diphosphate; Malonyl-CoA; Succinyl-CoA; beta-Alanine; Propanoyl-CoA; 2-Oxobutanoate; Glycerone phosphate; Propanoate; (S)-Lactate; 3-Oxopropanoate; (S)-Lactaldehyde; Propanal; Acrylic acid; Methylglyoxal; Propane-1,2-diol; (S)-Methylmalonyl-CoA; Propynoate; Lactoyl-CoA; Propenoyl-CoA; 3-Hydroxypropanoate; (R)-Methylmalonyl-CoA; Methylmalonate; 2-Methylcitrate; beta-Alanyl-CoA; Propanoyl phosphate; (Z)-But-2-ene-1,2,3-tricarboxylate; (2S,3R)-3-Hydroxybutane-1,2,3-tricarboxylate; Hydroxyacetone; 3-Hydroxypropionyl-CoA; Propane-1-ol; Propionyladenylate; 2-Hydroxybutanoic acid; 3-Oxopropionyl-CoA; (S)-Methylmalonate semialdehyde; Enzyme N6-(lipoyl)lysine; Enzyme N6-(dihydrolipoyl)lysine; 2-(alpha-Hydroxypropyl)thiamine diphosphate; Enzyme N6-(S-propyldihydrolipoyl)lysine; 2-Methyl-trans-aconitate

This pathway is Propanoate metabolism - Sulfobacillus acidophilus DSM 10332.
KEGG pathway sap00640
Class: Metabolism > Carbohydrate metabolism

Related pathways
Glycolysis / Gluconeogenesis; Citrate cycle (TCA cycle); Glycine, serine and threonine metabolism; Cysteine and methionine metabolism; Valine, leucine and isoleucine degradation; beta-Alanine metabolism; Pyruvate metabolism; C5-Branched dibasic acid metabolism; Pantothenate and CoA biosynthesis
